One subsystem of AGORA2 Streptococcus pneumoniae PNI0010, a genome-scale metabolic model of Streptococcus pneumoniae PNI0010, version 2.01: 8 reactions and 7 genes.

- L-Aspartate 4-semialdehyde + Pyruvate <-> 4-hydroxy-tetrahydrodipicolinate + Water + proton in the cytosol. 4-hydroxy-tetrahydrodipicolinate synthase, encoded by 1159092.3.1972.peg.
- 4-hydroxy-tetrahydrodipicolinate + proton + Nicotinamide adenine dinucleotide - reduced <-> Water + Nicotinamide adenine dinucleotide + 2,3,4,5-Tetrahydrodipicolinate in the cytosol. 4-hydroxy-tetrahydrodipicolinate reductase, encoded by 1159092.3.974.peg.
- L-glutamate + Water + proton + 2,3,4,5-Tetrahydrodipicolinate -> LL-2,6-Diaminoheptanedioate + 2-Oxoglutarate in the cytosol. L,L-diaminopimelate aminotransferase (irreversible), encoded by 1159092.3.1341.peg.
- 2-Oxoglutarate + N6-Acetyl-LL-2,6-diaminoheptanedioate <-> N Acetyl L 2 amino 6 oxopimelate + L-glutamate in the cytosol. Acetyl-L,L-diaminopimelate aminotransferase (EC 2.6.1.-), encoded by 1159092.3.1340.peg.
- Water + proton + 2,3,4,5-Tetrahydrodipicolinate -> L-2-Amino-6-oxopimelate in the cytosol. 2,3,4,5-Tetrahydrodipicolinate conversion to L-2-Amino-6-oxopimelate (spontaneous), no gene assigned.
- Water + N6-Acetyl-LL-2,6-diaminoheptanedioate -> LL-2,6-Diaminoheptanedioate + Acetate in the cytosol. N-acetyl-L,L-diaminopimelate deacetylase irreversible, encoded by PNI0010_RS09675.
- meso-2,6-Diaminoheptanedioate + proton -> Carbon dioxide + L-lysine in the cytosol. diaminopimelate decarboxylase (EC 4.1.1.20), encoded by PNI0010_RS03755.
- proton + L-lysine -> 1,5-Diaminopentane + Carbon dioxide in the cytosol. lysine decarboxylase (EC 4.1.1.18), encoded by PNI0010_RS12315.

Subsystem: Lysine metabolism